One subsystem of Path2Models BMID000000140381, a genome-scale metabolic model of Leptothrix cholodnii (strain ATCC 51168 / LMG 8142 / SP-6): 91 reactions and 119 genes.
The model assigns no subsystems; reactions are grouped by the KEGG pathway of their KEGG reaction, so a group may be only a fragment of its pathway. Arrows are two-way because the pipeline did not curate directions.

- pyruvate + ATP ⇌ H(+) + ADP + phosphoenolpyruvate in the intracellular. ATP:pyruvate 2-O-phosphotransferase (EC 2.7.1.40), encoded by Lcho_0360 or Lcho_2872 or Lcho_2833 or MetaCyc_GHYL_365_MONOMER.
- H(+) + pyruvate + GTP ⇌ H(+) + GDP(2-) + phosphoenolpyruvate in the intracellular. GTP:pyruvate 2-O-phosphotransferase (EC 2.7.1.40), encoded by Lcho_0360 or Lcho_2872.
- thioredoxin + GDP(2-) ⇌ thioredoxin disulfide + H2O + dGDP in the intracellular. 2'-Deoxyguanosine 5'-diphosphate:oxidized-thioredoxin 2'-oxidoreductase (EC 1.17.4.1), encoded by Lcho_0382 or Lcho_0383 or Lcho_4257.
- dGDP + ADP ⇌ ATP + dGMP(2-) in the intracellular. ATP:dGMP phosphotransferase (EC 2.7.4.12, 2.7.4.8), encoded by Lcho_0729.
- H2O + dGMP(2-) ⇌ 2'-deoxyguanosine + phosphate in the intracellular. 2'-Deoxyguanosine 5'-monophosphate phosphohydrolase (EC 3.1.3.2, 3.1.3.31, 3.1.3.5, 3.1.3.6, 3.6.1.11), encoded by Lcho_1922 or Lcho_3013.
- H2O + dGTP(3-) ⇌ H(+) + triphosphate(4-) + 2'-deoxyguanosine in the intracellular. dGTP triphosphohydrolase (EC 3.1.5.1), encoded by Lcho_3399.
- H(+) + dGMP(2-) + ADP ⇌ ATP + 2'-deoxyguanosine in the intracellular. ATP:deoxyguanosine 5'-phosphotransferase (EC 2.7.1.113, 2.7.1.74), encoded by Lcho_1922 or Lcho_3013.
- guanine + 2-deoxy-alpha-D-ribose 1-phosphate(2-) ⇌ 2'-deoxyguanosine + phosphate in the intracellular. Deoxyguanosine:orthophosphate ribosyltransferase (EC 2.4.2.1, 2.4.2.4), no gene assigned.
- H2O + dGTP(3-) ⇌ H(+) + diphosphate(3-) + dGMP(2-) in the intracellular. 2'-Deoxyguanosine 5'-triphosphate diphosphohydrolase (EC 3.5.4.25, 3.6.1.-, 3.6.1.19, 3.6.1.23, 3.6.1.55, 3.6.1.56), encoded by Lcho_0704.
- H2O + L-glutamine zwitterion + 5-phosphoribosyl diphosphate ⇌ diphosphate(3-) + 5-phosphonato-D-ribosylaminium(1-) + L-glutamate in the intracellular. 5-phosphoribosylamine:diphosphate phospho-alpha-D-ribosyltransferase (glutamate-amidating) (EC 2.4.2.14), encoded by Lcho_1688 or MetaCyc_GHYL_1708_MONOMER.
- H2O + 5'-xanthylate(2-) + ATP + L-glutamine zwitterion ⇌ 2 H(+) + diphosphate(3-) + GMP(3-) + AMP + L-glutamate in the intracellular. Xanthosine-5'-phosphate:L-glutamine amido-ligase (AMP-forming) (EC 6.3.4.1, 6.3.5.2), encoded by Lcho_2063 or MetaCyc_GHYL_167_MONOMER or MetaCyc_GHYL_394_MONOMER or MetaCyc_GHYL_2097_MONOMER.
- H2O + ATP + L-glutamine zwitterion + N(2)-formyl-N(1)-(5-phospho-D-ribosyl)glycinamide(2-) ⇌ H(+) + 2-(Formamido)-N1-(5-prime-phosphoribosyl)acetamidine + ADP + L-glutamate + phosphate in the intracellular. 5'-Phosphoribosylformylglycinamide:L-glutamine amido-ligase (ADP-forming) (EC 6.3.5.3), encoded by Lcho_1915 or MetaCyc_GHYL_1944_MONOMER.
- H(+) + ATP + 2-(Formamido)-N1-(5-prime-phosphoribosyl)acetamidine ⇌ H(+) + 5-amino-1-(5-phosphonato-D-ribosyl)imidazol-3-ium + ADP + phosphate in the intracellular. 2-(Formamido)-N1-(5-phosphoribosyl)acetamidine cyclo-ligase (ADP-forming) (EC 6.3.3.1), encoded by Lcho_1977 or MetaCyc_GHYL_2011_MONOMER.
- 2 H(+) + 5-carboxylatoamino-1-(5-O-phosphonato-D-ribosyl)imidazole(3-) + ADP + phosphate ⇌ ATP + 5-amino-1-(5-phosphonato-D-ribosyl)imidazol-3-ium + bicarbonate in the intracellular. 5-amino-1-(5-phospho-D-ribosyl)imidazole:carbon-dioxide ligase (ADP-forming) (EC 6.3.4.18), encoded by Lcho_0366 or MetaCyc_GHYL_371_MONOMER.
- 2 H(+) + 5-amino-1-(5-phosphonato-D-ribosyl)imidazole-4-carboxylate ⇌ CO(2) + 5-amino-1-(5-phosphonato-D-ribosyl)imidazol-3-ium in the intracellular. 1-(5-phospho-D-ribosyl)-5-amino-4-imidazolecarboxylate carboxy-lyase (EC 4.1.1.21), encoded by MetaCyc_GHYL_122_MONOMER or MetaCyc_GHYL_370_MONOMER or MetaCyc_GHYL_371_MONOMER.
- 2 H(+) + urea + H2O ⇌ CO(2) + 2 NH4(+) in the intracellular. Urea amidohydrolase (EC 3.5.1.5), encoded by Lcho_1076 or Lcho_1077 or Lcho_1079 or MetaCyc_GHYL_1093_MONOMER or MetaCyc_GHYL_1094_MONOMER or MetaCyc_GHYL_1096_MONOMER.
- H(+) + 5-hydroxy-2-oxo-4-ureido-2,5-dihydro-1H-imidazole-5-carboxylate ⇌ CO(2) + Allantoin in the intracellular. 2-oxo-4-hydroxy-4-carboxy-5-ureidoimidazoline decarboxylase (EC 4.1.1.-, 4.1.1.n1), no gene assigned.
- Allantoin ⇌ Allantoin in the intracellular. (S)(+)-Allantoin racemase (EC 5.1.99.3), encoded by Lcho_0210.
- 2 H(+) + carbamoyl phosphate(2-) + ADP ⇌ CO(2) + NH4(+) + ATP in the intracellular. ATP:carbamate phosphotransferase (EC 2.7.2.2), no gene assigned.
- H(+) + H2O + 2'-deoxyadenosine ⇌ NH4(+) + 2'-deoxyinosine in the intracellular. Deoxyadenosine aminohydrolase (EC 3.5.4.17, 3.5.4.4), encoded by Lcho_3742 or MetaCyc_GHYL_1984_MONOMER or MetaCyc_GHYL_3790_MONOMER.
- hypoxanthine + 2-deoxy-alpha-D-ribose 1-phosphate(2-) ⇌ phosphate + 2'-deoxyinosine in the intracellular. Deoxyinosine:orthophosphate ribosyltransferase (EC 2.4.2.1, 2.4.2.4), no gene assigned.
- H(+) + H2O + adenosine ⇌ NH4(+) + inosine in the intracellular. Adenosine aminohydrolase (EC 3.5.4.4), encoded by Lcho_3742 or MetaCyc_GHYL_1984_MONOMER or MetaCyc_GHYL_3790_MONOMER.
- inosine + phosphate ⇌ IMP(2-) + H2O in the intracellular. Inosine 5'-monophosphate phosphohydrolase (EC 3.1.3.1, 3.1.3.31, 3.1.3.5), encoded by Lcho_1922 or Lcho_3013.
- H(+) + IMP(2-) + L-aspartate(1-) + GTP ⇌ 2 H(+) + GDP(2-) + N(6)-(1,2-dicarboxylatoethyl)-AMP(4-) + phosphate in the intracellular. IMP:L-aspartate ligase (GDP-forming) (EC 6.3.4.4), encoded by Lcho_2857 or MetaCyc_GHYL_2904_MONOMER.
- AMP + fumarate(2-) ⇌ N(6)-(1,2-dicarboxylatoethyl)-AMP(4-) in the intracellular. N6-(1,2-dicarboxyethyl)AMP AMP-lyase (fumarate-forming) (EC 4.3.2.2), encoded by Lcho_4111 or MetaCyc_GHYL_4166_MONOMER.
- H(+) + GMP(3-) + ATP ⇌ GDP(2-) + ADP in the intracellular. ATP:GMP phosphotransferase (EC 2.7.4.8), encoded by Lcho_0729 or MetaCyc_GHYL_737_MONOMER.
- A 3'-phosphopolynucleotide + phosphate ⇌ GDP(2-) + A 3'-phosphopolynucleotide in the intracellular. polyribonucleotide:phosphate guanylyltransferase (EC 2.7.7.8), encoded by Lcho_1497.
- A 3'-phosphopolynucleotide + phosphate ⇌ A 3'-phosphopolynucleotide + ADP in the intracellular. polyribonucleotide:phosphate adenylyltransferase (EC 2.7.7.8), encoded by Lcho_1497.
- ATP + A 3'-phosphopolynucleotide ⇌ diphosphate(3-) + A 3'-phosphopolynucleotide in the intracellular. ATP:polynucleotide adenylyltransferase (EC 2.7.7.19, 2.7.7.48, 2.7.7.6), encoded by Lcho_0730 or Lcho_3866 or Lcho_3867 or Lcho_3923.
- A 3'-phosphopolynucleotide + GTP ⇌ diphosphate(3-) + A 3'-phosphopolynucleotide in the intracellular. GTP:RNA guanylyltransferase (DNA-directed) (EC 2.7.7.48, 2.7.7.6), encoded by Lcho_0730 or Lcho_3866 or Lcho_3867 or Lcho_3923.
- diphosphate(3-) + DNA ⇌ dATP + DNA in the intracellular. Deoxyadenosine 5'-triphosphate:DNA deoxynucleotidyltransferase (DNA-directed) (EC 2.7.7.7), encoded by Lcho_0002 or Lcho_0024 or Lcho_0238 or Lcho_0481 or Lcho_0980 or Lcho_1041 or Lcho_1062 or Lcho_1879 or Lcho_1976 or Lcho_2503 or Lcho_2594.
- ATP + dADP ⇌ dATP + ADP in the intracellular. ATP:dADP phosphotransferase (EC 2.7.4.6), encoded by Lcho_2872 or Lcho_0360 or MetaCyc_GHYL_2919_MONOMER.
- pyruvate + dATP ⇌ H(+) + dADP + phosphoenolpyruvate in the intracellular. dATP:pyruvate 2-O-phosphotransferase (EC 2.7.1.40), encoded by Lcho_0360 or Lcho_2872.
- thioredoxin + ADP ⇌ thioredoxin disulfide + H2O + dADP in the intracellular. 2'-Deoxyadenosine 5'-diphosphate:oxidized-thioredoxin 2'-oxidoreductase (EC 1.17.4.1), encoded by Lcho_0382 or Lcho_0383 or Lcho_4257 or MetaCyc_GHYL_387_MONOMER or MetaCyc_GHYL_388_MONOMER or MetaCyc_GHYL_4312_MONOMER.
- dADP + ADP ⇌ ATP + dAMP in the intracellular. ATP:dAMP phosphotransferase (EC 2.7.4.11, 2.7.4.3), encoded by Lcho_2558.
- H2O + dAMP ⇌ 2'-deoxyadenosine + phosphate in the intracellular. 2'-Deoxyadenosine 5'-monophosphate phosphohydrolase (EC 3.1.3.5), encoded by Lcho_1922 or Lcho_3013.
- H(+) + dAMP + ADP ⇌ ATP + 2'-deoxyadenosine in the intracellular. ATP:deoxyadenosine 5'-phosphotransferase (EC 2.7.1.74, 2.7.1.76), encoded by Lcho_1922 or Lcho_3013.
- adenine + 2-deoxy-alpha-D-ribose 1-phosphate(2-) ⇌ 2'-deoxyadenosine + phosphate in the intracellular. Deoxyadenosine:orthophosphate ribosyltransferase (EC 2.4.2.1, 2.4.2.4), no gene assigned.
- pyruvate + dGTP(3-) ⇌ H(+) + dGDP + phosphoenolpyruvate in the intracellular. dGTP:pyruvate 2-O-phosphotransferase (EC 2.7.1.40), encoded by Lcho_0360 or Lcho_2872.
- H(+) + ATP + dGDP ⇌ dGTP(3-) + ADP in the intracellular. ATP:dGDP phosphotransferase (EC 2.7.4.6), encoded by Lcho_2872 or Lcho_0360 or MetaCyc_GHYL_2919_MONOMER.
- diphosphate(3-) + DNA ⇌ dGTP(3-) + DNA in the intracellular. Deoxyguanosine 5'-triphosphate:DNA deoxynucleotidyltransferase (DNA-directed) (EC 2.7.7.7), encoded by Lcho_0002 or Lcho_0024 or Lcho_0238 or Lcho_0481 or Lcho_0980 or Lcho_1041 or Lcho_1062 or Lcho_1879 or Lcho_1976 or Lcho_2503 or Lcho_2594.
- 2 H(+) + diphosphate(3-) + GMP(3-) + AMP ⇌ NH4(+) + 5'-xanthylate(2-) + ATP in the intracellular. Xanthosine-5'-phosphate:ammonia ligase (AMP-forming) (EC 6.3.4.1, 6.3.5.2), encoded by Lcho_2063 or MetaCyc_GHYL_2097_MONOMER.
- 2 H(+) + GMP(3-) + NADPH ⇌ IMP(2-) + NH4(+) + NADP(+) in the intracellular. inosine-5'-phosphate:NADP+ oxidoreductase (aminating) (EC 1.6.6.8, 1.7.1.7), encoded by Lcho_2764 or MetaCyc_GHYL_2808_MONOMER.
- H(+) + NADH(2-) + 5'-xanthylate(2-) ⇌ IMP(2-) + H2O + NAD(+) in the intracellular. IMP:NAD+ oxidoreductase (EC 1.1.1.205), encoded by Lcho_2061 or MetaCyc_GHYL_2095_MONOMER.
- H2O + ITP(3-) ⇌ H(+) + diphosphate(3-) + IMP(2-) in the intracellular. Inosine 5'-triphosphate pyrophosphohydrolase (EC 3.6.1.-, 3.6.1.19, 3.6.1.8), encoded by Lcho_0704.
- IMP(2-) + H2O ⇌ 5-formamido-1-(5-phospho-D-ribosyl)imidazole-4-carboxamide(2-) in the intracellular. IMP 1,2-hydrolase (decyclizing) (EC 2.1.2.3, 3.5.4.10), encoded by Lcho_0532 or MetaCyc_GHYL_537_MONOMER.
- 10-formyltetrahydrofolate(2-) + 5-amino-1-(5-phospho-D-ribosyl)imidazole-4-carboxamide(2-) ⇌ 5-formamido-1-(5-phospho-D-ribosyl)imidazole-4-carboxamide(2-) + (6S)-5,6,7,8-tetrahydrofolate in the intracellular. 10-Formyltetrahydrofolate:5'-phosphoribosyl-5-amino-4-imidazolecarboxamide formyltransferase (EC 2.1.2.3), encoded by Lcho_0532 or Lcho_0122 or Lcho_0740 or MetaCyc_GHYL_537_MONOMER.
- ATP + 5-amino-1-(5-phospho-D-ribosyl)imidazole-4-carboxamide(2-) + formate ⇌ 5-formamido-1-(5-phospho-D-ribosyl)imidazole-4-carboxamide(2-) + ADP + phosphate in the intracellular. 5-formaminoimidazole-4-carboxamide-1-beta-D-ribofuranosyl 5'-monophosphate synthetase (EC 6.3.4.-), encoded by Lcho_0532.
- H(+) + N(2)-formyl-N(1)-(5-phospho-D-ribosyl)glycinamide(2-) + (6S)-5,6,7,8-tetrahydrofolate ⇌ 10-formyltetrahydrofolate(2-) + N(1)-(5-phospho-D-ribosyl)glycinamide(1-) in the intracellular. 10-Formyltetrahydrofolate:5'-phosphoribosylglycinamide formyltransferase (EC 2.1.2.2), encoded by Lcho_0122 or Lcho_0740 or Lcho_0532 or MetaCyc_GHYL_748_MONOMER.
- H(+) + N(1)-(5-phospho-D-ribosyl)glycinamide(1-) + ADP + phosphate ⇌ glycine + ATP + 5-phosphonato-D-ribosylaminium(1-) in the intracellular. 5-Phospho-D-ribosylamine:glycine ligase (ADP-forming) (EC 6.3.4.13), encoded by Lcho_1952 or MetaCyc_GHYL_1986_MONOMER.
- H(+) + ATP + sulfate ⇌ diphosphate(3-) + adenosine 5'-phosphosulfate in the intracellular. ATP:sulfate adenylyltransferase (EC 2.7.7.4), encoded by Lcho_2787 or Lcho_2788 or MetaCyc_GHYL_2831_MONOMER or MetaCyc_GHYL_2832_MONOMER.
- H(+) + 3'-phosphoadenosine-5'-phosphosulfate + ADP ⇌ adenosine 5'-phosphosulfate + ATP in the intracellular. ATP:adenylylsulfate 3'-phosphotransferase (EC 2.7.1.25), encoded by MetaCyc_GHYL_2832_MONOMER.
- H2O + GTP ⇌ H(+) + diphosphate(3-) + GMP(3-) in the intracellular. GTP diphosphohydrolase (diphosphate-forming) (EC 3.5.4.25, 3.6.1.19, 3.6.1.55, 3.6.1.8, 3.6.1.9), encoded by Lcho_0704.
- guanosine + phosphate ⇌ GMP(3-) + H2O in the intracellular. Guanosine 5'-monophosphate phosphohydrolase (EC 3.1.3.1, 3.1.3.2, 3.1.3.25, 3.1.3.31, 3.1.3.5, 3.1.3.6, 3.6.1.11), encoded by Lcho_1922 or Lcho_3013 or MetaCyc_GHYL_1951_MONOMER.
- guanine + 5-phosphoribosyl diphosphate ⇌ diphosphate(3-) + GMP(3-) in the intracellular. GMP:diphosphate 5-phospho-alpha-D-ribosyltransferase (EC 2.4.2.22, 2.4.2.7, 2.4.2.8), no gene assigned.
- H(+) + diphosphate(3-) + 5'-xanthylate(2-) ⇌ XTP(3-) + H2O in the intracellular. XTP pyrophosphohydrolase (EC 3.6.1.-, 3.6.1.19), encoded by Lcho_0704.
- dITP + H2O ⇌ H(+) + diphosphate(3-) + dIMP in the intracellular. 2'-Deoxyinosine-5'-triphosphate pyrophosphohydrolase (EC 3.6.1.-, 3.6.1.19), encoded by Lcho_0704.
- ATP ⇌ diphosphate(3-) + 3',5'-cyclic AMP(1-) in the intracellular. ATP diphosphate-lyase (cyclizing; 3',5'-cyclic-AMP-forming) (EC 4.6.1.1), encoded by MetaCyc_GHYL_45_MONOMER or MetaCyc_GHYL_2605_MONOMER or MetaCyc_GHYL_3658_MONOMER.
- adenine + 5-phosphoribosyl diphosphate ⇌ diphosphate(3-) + AMP in the intracellular. AMP:diphosphate phospho-D-ribosyltransferase (EC 2.4.2.7, 2.4.2.8), no gene assigned.
- H(+) + guanosine 3',5'-bis(diphosphate) + H2O ⇌ diphosphate(3-) + GDP(2-) in the intracellular. guanosine-3',5'-bis(diphosphate) 3'-diphosphohydrolase (EC 3.1.7.2), encoded by MetaCyc_GHYL_739_MONOMER.
- H(+) + GTP + ADP ⇌ ATP + GDP(2-) in the intracellular. ATP:GDP phosphotransferase (EC 2.7.4.6, 2.7.4.8), encoded by Lcho_2872 or Lcho_0360 or MetaCyc_GHYL_2919_MONOMER.
- H(+) + H2O + GTP ⇌ H(+) + GDP(2-) + phosphate in the intracellular. GTP phosphohydrolase (EC 3.6.1.15, 3.6.1.3, 3.6.1.5, 3.6.5.-, 3.6.5.1, 3.6.5.2, 3.6.5.3, 3.6.5.4, 3.6.5.5, 3.6.5.6, 3.6.5.n1), encoded by MetaCyc_GHYL_994_MONOMER.
- diphosphate(3-) + 3',5'-cyclic GMP(1-) ⇌ GTP in the intracellular. GTP diphosphate-lyase (cyclizing; 3',5'-cyclic-GMP-forming) (EC 4.6.1.1, 4.6.1.2), encoded by MetaCyc_GHYL_45_MONOMER or MetaCyc_GHYL_2605_MONOMER.
- H2O + hypoxanthine + NAD(+) ⇌ H(+) + NADH(2-) + 9H-xanthine in the intracellular. hypoxanthine:NAD+ oxidoreductase (EC 1.1.1.204, 1.17.1.4), encoded by Lcho_3460 or Lcho_3461 or MetaCyc_GHYL_3507_MONOMER or MetaCyc_GHYL_3508_MONOMER.
- H(+) + NADH(2-) + 7,9-dihydro-1H-purine-2,6,8(3H)-trione ⇌ 9H-xanthine + H2O + NAD(+) in the intracellular. xanthine:NAD+ oxidoreductase (EC 1.1.1.204, 1.17.1.4), encoded by Lcho_3460 or Lcho_3461.
- H(+) + H2O + guanine ⇌ NH4(+) + 9H-xanthine in the intracellular. Guanine aminohydrolase (EC 3.5.4.3), encoded by Lcho_3458 or MetaCyc_GHYL_3505_MONOMER.
- H2O + hypoxanthine + dioxygen ⇌ 9H-xanthine + hydrogen peroxide in the intracellular. Hypoxanthine:oxygen oxidoreductase (EC 1.17.1.4, 1.17.3.2, 1.2.3.11), encoded by Lcho_3460 or Lcho_3461.
- hydrogen peroxide + 7,9-dihydro-1H-purine-2,6,8(3H)-trione ⇌ 9H-xanthine + H2O + dioxygen in the intracellular. Xanthine:oxygen oxidoreductase (EC 1.17.3.2), encoded by Lcho_3460 or Lcho_3461.
- H2O + 5'-xanthylate(2-) ⇌ xanthosine + phosphate in the intracellular. Xanthosine 5'-phosphate phosphohydrolase (EC 3.1.3.5), encoded by Lcho_1922 or Lcho_3013.
- hypoxanthine + alpha-D-ribose 1-phosphate(2-) ⇌ inosine + phosphate in the intracellular. inosine:phosphate alpha-D-ribosyltransferase (EC 2.4.2.1, 2.4.2.15, 2.4.2.44), no gene assigned.
- H(+) + AMP + 5-phosphoribosyl diphosphate ⇌ ATP + D-ribose 5-phosphate in the intracellular. ATP:D-ribose-5-phosphate diphosphotransferase (EC 2.7.6.1), encoded by Lcho_2496 or Lcho_3498 or MetaCyc_GHYL_2533_MONOMER or MetaCyc_GHYL_3546_MONOMER.
- alpha-D-ribose 1-phosphate(2-) ⇌ D-ribose 5-phosphate in the intracellular. D-Ribose 1,5-phosphomutase (EC 5.4.2.2, 5.4.2.7), encoded by Lcho_1888.
- adenine + D-ribose 5-phosphate ⇌ AMP + H2O in the intracellular. AMP phosphoribohydrolase (EC 3.2.2.4), encoded by Lcho_3701 or MetaCyc_GHYL_3749_MONOMER.
- H2O + ADP-D-ribose ⇌ 2 H(+) + AMP + D-ribose 5-phosphate in the intracellular. ADP-ribose ribophosphohydrolase (EC 3.6.1.-, 3.6.1.13, 3.6.1.21, 3.6.1.53), encoded by Lcho_1515.
- (2S)-2-[5-amino-1-(5-O-phosphonato-beta-D-ribosyl)imidazole-4-carboxamido]succinate ⇌ 5-amino-1-(5-phospho-D-ribosyl)imidazole-4-carboxamide(2-) + fumarate(2-) in the intracellular. 1-(5'-Phosphoribosyl)-5-amino-4-(N-succinocarboxamide)-imidazole AMP-lyase (EC 4.3.2.2), encoded by Lcho_4111 or MetaCyc_GHYL_4166_MONOMER.
- H(+) + (2S)-2-[5-amino-1-(5-O-phosphonato-beta-D-ribosyl)imidazole-4-carboxamido]succinate + ADP + phosphate ⇌ ATP + L-aspartate(1-) + 5-amino-1-(5-phosphonato-D-ribosyl)imidazole-4-carboxylate in the intracellular. 1-(5-Phosphoribosyl)-5-amino-4-carboxyimidazole:L-aspartate ligase (ADP-forming) (EC 6.3.2.6), encoded by Lcho_0362 or MetaCyc_GHYL_367_MONOMER.
- 5-amino-1-(5-phosphonato-D-ribosyl)imidazole-4-carboxylate ⇌ 5-carboxylatoamino-1-(5-O-phosphonato-D-ribosyl)imidazole(3-) in the intracellular. 5-carboxyamino-1-(5-phospho-D-ribosyl)imidazole carboxymutase (EC 5.4.99.18), encoded by Lcho_0365.
- ATP + ADP ⇌ ATP + ADP in the intracellular. ATP:ADP phosphatransferase (EC 2.4.2.12, 2.7.4.6, 3.6.4.10), encoded by Lcho_2872 or Lcho_0360.
- AMP + ATP ⇌ 2 ADP in the intracellular. ATP:AMP phosphotransferase (EC 2.7.4.3), encoded by Lcho_2558 or MetaCyc_GHYL_2600_MONOMER.
- H(+) + AMP + ADP ⇌ adenosine + ATP in the intracellular. ATP:adenosine 5'-phosphotransferase (EC 2.7.1.20, 2.7.1.74), encoded by Lcho_0386 or Lcho_1922 or Lcho_3013.
- adenosine + phosphate ⇌ AMP + H2O in the intracellular. Adenosine 5'-monophosphate phosphohydrolase (EC 3.1.3.1, 3.1.3.2, 3.1.3.31, 3.1.3.5, 3.1.3.6, 3.6.1.11, 3.6.1.5, 3.6.1.9), encoded by Lcho_1922 or Lcho_3013 or Lcho_0386 or MetaCyc_GHYL_1951_MONOMER.
- adenosine + phosphate ⇌ adenine + alpha-D-ribose 1-phosphate(2-) in the intracellular. Adenosine:phosphate alpha-D-ribosyltransferase (EC 2.4.2.1, 2.4.2.28), no gene assigned.
- guanine + alpha-D-ribose 1-phosphate(2-) ⇌ guanosine + phosphate in the intracellular. guanosine:phosphate alpha-D-ribosyltransferase (EC 2.4.2.1, 2.4.2.15), no gene assigned.
- H(+) + ATP + IDP ⇌ ITP(3-) + ADP in the intracellular. ATP:IDP phosphotransferase (EC 2.7.4.6), encoded by Lcho_2872.
- H(+) + 5-hydroxy-2-oxo-4-ureido-2,5-dihydro-1H-imidazole-5-carboxylate ⇌ 5-hydroxyisouric acid + H2O in the intracellular. 5-hydroxyisourate amidohydrolase (EC 3.5.2.17), encoded by Lcho_1102 or MetaCyc_GHYL_1119_MONOMER.
- 2 H(+) + guanosine 3',5'-bis(diphosphate) + phosphate ⇌ H(+) + guanosine 3'-diphosphate 5'-triphosphate + H2O in the intracellular. guanosine 3'-diphosphate 5'-triphosphate 5'-phosphohydrolase (EC 3.6.1.11, 3.6.1.40), encoded by Lcho_3600 or Lcho_3616 or MetaCyc_GHYL_3648_MONOMER or MetaCyc_GHYL_3664_MONOMER.
- H(+) + AMP + guanosine 3'-diphosphate 5'-triphosphate ⇌ ATP + GTP in the intracellular. ATP:GTP 3'-diphosphotransferase (EC 2.7.6.5), encoded by Lcho_1899 or MetaCyc_GHYL_739_MONOMER or MetaCyc_GHYL_1926_MONOMER.
- 2 H(+) + 2 ADP ⇌ P(1),P(4)-bis(5'-adenosyl) tetraphosphate(4-) + H2O in the intracellular. P1,P4-bis(5'-adenosyl)-tetraphosphate nucleotidebisphosphohydrolase (EC 3.6.1.41), encoded by Lcho_2384 or MetaCyc_GHYL_2421_MONOMER.
- dIDP + ATP ⇌ dITP + ADP in the intracellular. ATP:dIDP phosphotransferase (EC 2.7.4.6), encoded by Lcho_2872.
- H2O + ATP ⇌ H(+) + ADP + phosphate in the intracellular. ATP phosphohydrolase (EC 3.6.3.6), encoded by MetaCyc_GHYL_1485_MONOMER or MetaCyc_GHYL_1920_MONOMER or MetaCyc_GHYL_2351_MONOMER or MetaCyc_GHYL_2959_MONOMER or MetaCyc_GHYL_3200_MONOMER or MetaCyc_GHYL_4431_MONOMER or MetaCyc_GHYL_2863_MONOMER.
- H(+) + ribonucleoside diphosphate + ADP ⇌ AMP + ribonucleoside triphosphate in the intracellular. nucleoside-triphosphate:AMP phosphotransferase (EC 2.7.4.10), encoded by MetaCyc_GHYL_2600_MONOMER.

Genes: Lcho_0360, Lcho_2872, Lcho_2833, MetaCyc_GHYL_365_MONOMER, Lcho_2496, Lcho_3498, MetaCyc_GHYL_2533_MONOMER, MetaCyc_GHYL_3546_MONOMER, Lcho_1888, Lcho_0382, Lcho_0383, Lcho_4257, Lcho_1688, MetaCyc_GHYL_1708_MONOMER, Lcho_1952, MetaCyc_GHYL_1986_MONOMER, Lcho_0122, Lcho_0740, Lcho_0532, MetaCyc_GHYL_748_MONOMER, Lcho_1977, MetaCyc_GHYL_2011_MONOMER, MetaCyc_GHYL_537_MONOMER, Lcho_4111, MetaCyc_GHYL_4166_MONOMER, Lcho_0362, MetaCyc_GHYL_367_MONOMER, Lcho_1497, Lcho_0730, Lcho_3866, Lcho_3867, Lcho_3923, Lcho_0002, Lcho_0024, Lcho_0238, Lcho_0481, Lcho_0980, Lcho_1041, Lcho_1062, Lcho_1879, Lcho_1976, Lcho_2503, Lcho_2594, MetaCyc_GHYL_2919_MONOMER, MetaCyc_GHYL_387_MONOMER, MetaCyc_GHYL_388_MONOMER, MetaCyc_GHYL_4312_MONOMER, Lcho_2558, MetaCyc_GHYL_2600_MONOMER, Lcho_2857, MetaCyc_GHYL_2904_MONOMER, Lcho_1922, Lcho_3013, Lcho_0386, MetaCyc_GHYL_1951_MONOMER, Lcho_3742, MetaCyc_GHYL_1984_MONOMER, MetaCyc_GHYL_3790_MONOMER, Lcho_3701, MetaCyc_GHYL_3749_MONOMER, Lcho_2764, MetaCyc_GHYL_2808_MONOMER, Lcho_2061, MetaCyc_GHYL_2095_MONOMER, Lcho_2063, MetaCyc_GHYL_2097_MONOMER, MetaCyc_GHYL_167_MONOMER, MetaCyc_GHYL_394_MONOMER, Lcho_0729, MetaCyc_GHYL_737_MONOMER, Lcho_3458, MetaCyc_GHYL_3505_MONOMER, Lcho_1076, Lcho_1077, Lcho_1079, MetaCyc_GHYL_1093_MONOMER, MetaCyc_GHYL_1094_MONOMER, MetaCyc_GHYL_1096_MONOMER, Lcho_0210, Lcho_1102, MetaCyc_GHYL_1119_MONOMER, Lcho_3600, Lcho_3616, MetaCyc_GHYL_3648_MONOMER, MetaCyc_GHYL_3664_MONOMER, Lcho_1899, MetaCyc_GHYL_739_MONOMER, MetaCyc_GHYL_1926_MONOMER, Lcho_2384, MetaCyc_GHYL_2421_MONOMER, Lcho_2787, Lcho_2788, MetaCyc_GHYL_2831_MONOMER, MetaCyc_GHYL_2832_MONOMER, Lcho_3460, Lcho_3461, MetaCyc_GHYL_3507_MONOMER, MetaCyc_GHYL_3508_MONOMER, Lcho_1915, MetaCyc_GHYL_1944_MONOMER, Lcho_0704, Lcho_3399, Lcho_1515, Lcho_0366, MetaCyc_GHYL_371_MONOMER, Lcho_0365, MetaCyc_GHYL_45_MONOMER, MetaCyc_GHYL_2605_MONOMER, MetaCyc_GHYL_3658_MONOMER, MetaCyc_GHYL_1485_MONOMER, MetaCyc_GHYL_1920_MONOMER, MetaCyc_GHYL_2351_MONOMER, MetaCyc_GHYL_2959_MONOMER, MetaCyc_GHYL_3200_MONOMER, MetaCyc_GHYL_4431_MONOMER, MetaCyc_GHYL_2863_MONOMER, MetaCyc_GHYL_122_MONOMER, MetaCyc_GHYL_370_MONOMER, MetaCyc_GHYL_994_MONOMER

Subsystem: Purine metabolism